Purine metabolism in Vibrio cholerae serotype O1 (strain ATCC 39541 / Ogawa 395 / O395)
Subsystem of Path2Models BMID000000142214, a genome-scale metabolic model of Vibrio cholerae serotype O1 (strain ATCC 39541 / Ogawa 395 / O395). It holds 96 reactions and 124 genes.
The model assigns no subsystems; reactions are grouped by the KEGG pathway of their KEGG reaction, so a group may be only a fragment of its pathway. Arrows are two-way because the pipeline did not curate directions.

- pyruvate + ATP <-> H(+) + ADP + phosphoenolpyruvate in the intracellular. ATP:pyruvate 2-O-phosphotransferase (EC 2.7.1.40), encoded by VC395_0529 or VC395_2123 or VC395_A0604 or VC395_0773 or VC395_A1011 or MetaCyc_GI4W_155_MONOMER or MetaCyc_GI4W_1679_MONOMER or MetaCyc_GI4W_3510_MONOMER. KEGG R00200.
- H(+) + pyruvate + GTP <-> H(+) + GDP(2-) + phosphoenolpyruvate in the intracellular. GTP:pyruvate 2-O-phosphotransferase (EC 2.7.1.40), encoded by VC395_0529 or VC395_2123 or VC395_A0604 or VC395_0773. KEGG R00430.
- thioredoxin + GDP(2-) <-> thioredoxin disulfide + H2O + dGDP in the intracellular. 2'-Deoxyguanosine 5'-diphosphate:oxidized-thioredoxin 2'-oxidoreductase (EC 1.17.4.1), encoded by VC395_1374 or VC395_1375. KEGG R02019.
- dGDP + ADP <-> ATP + dGMP(2-) in the intracellular. ATP:dGMP phosphotransferase (EC 2.7.4.12, 2.7.4.8), encoded by VC395_2820. KEGG R02090.
- H2O + dGMP(2-) <-> 2'-deoxyguanosine + phosphate in the intracellular. 2'-Deoxyguanosine 5'-monophosphate phosphohydrolase (EC 3.1.3.2, 3.1.3.31, 3.1.3.5, 3.1.3.6, 3.6.1.11), encoded by VC395_0548 or VC395_2093 or VC395_2288 or VC395_A0779. KEGG R01968.
- guanine + 2-deoxy-alpha-D-ribose 1-phosphate(2-) <-> 2'-deoxyguanosine + phosphate in the intracellular. Deoxyguanosine:orthophosphate ribosyltransferase (EC 2.4.2.1, 2.4.2.4), encoded by VC395_2462 or VC395_A0047 or MetaCyc_GI4W_1994_MONOMER or MetaCyc_GI4W_2948_MONOMER. KEGG R01969.
- H2O + dGTP(3-) <-> H(+) + triphosphate(4-) + 2'-deoxyguanosine in the intracellular. dGTP triphosphohydrolase (EC 3.1.5.1), encoded by VC395_2094 or MetaCyc_GI4W_1650_MONOMER. KEGG R01856.
- H(+) + dGMP(2-) + ADP <-> ATP + 2'-deoxyguanosine in the intracellular. ATP:deoxyguanosine 5'-phosphotransferase (EC 2.7.1.113, 2.7.1.74), encoded by VC395_0548 or VC395_2093 or VC395_2288 or VC395_A0779. KEGG R01967.
- H2O + dGTP(3-) <-> H(+) + diphosphate(3-) + dGMP(2-) in the intracellular. 2'-Deoxyguanosine 5'-triphosphate diphosphohydrolase (EC 3.5.4.25, 3.6.1.-, 3.6.1.19, 3.6.1.23, 3.6.1.55, 3.6.1.56), encoded by VC395_0500. KEGG R01855.
- H2O + L-glutamine zwitterion + 5-phosphoribosyl diphosphate <-> diphosphate(3-) + 5-phosphonato-D-ribosylaminium(1-) + L-glutamate in the intracellular. 5-phosphoribosylamine:diphosphate phospho-alpha-D-ribosyltransferase (glutamate-amidating) (EC 2.4.2.14), encoded by VC395_1019 or MetaCyc_GI4W_620_MONOMER. KEGG R01072.
- H2O + 5'-xanthylate(2-) + ATP + L-glutamine zwitterion <-> 2 H(+) + diphosphate(3-) + GMP(3-) + AMP + L-glutamate in the intracellular. Xanthosine-5'-phosphate:L-glutamine amido-ligase (AMP-forming) (EC 6.3.4.1, 6.3.5.2), encoded by VC395_0785 or MetaCyc_GI4W_397_MONOMER. KEGG R01231.
- H2O + ATP + L-glutamine zwitterion + N(2)-formyl-N(1)-(5-phospho-D-ribosyl)glycinamide(2-) <-> H(+) + 2-(Formamido)-N1-(5-prime-phosphoribosyl)acetamidine + ADP + L-glutamate + phosphate in the intracellular. 5'-Phosphoribosylformylglycinamide:L-glutamine amido-ligase (ADP-forming) (EC 6.3.5.3), encoded by VC395_0885 or MetaCyc_GI4W_494_MONOMER. KEGG R04463.
- H(+) + ATP + 2-(Formamido)-N1-(5-prime-phosphoribosyl)acetamidine <-> H(+) + 5-amino-1-(5-phosphonato-D-ribosyl)imidazol-3-ium + ADP + phosphate in the intracellular. 2-(Formamido)-N1-(5-phosphoribosyl)acetamidine cyclo-ligase (ADP-forming) (EC 6.3.3.1), encoded by VC395_2342 or MetaCyc_GI4W_1887_MONOMER. KEGG R04208.
- 2 H(+) + 5-carboxylatoamino-1-(5-O-phosphonato-D-ribosyl)imidazole(3-) + ADP + phosphate <-> ATP + 5-amino-1-(5-phosphonato-D-ribosyl)imidazol-3-ium + bicarbonate in the intracellular. 5-amino-1-(5-phospho-D-ribosyl)imidazole:carbon-dioxide ligase (ADP-forming) (EC 6.3.4.18), encoded by VC395_0129 or MetaCyc_GI4W_2505_MONOMER. KEGG R07404.
- 2 H(+) + 5-amino-1-(5-phosphonato-D-ribosyl)imidazole-4-carboxylate <-> CO(2) + 5-amino-1-(5-phosphonato-D-ribosyl)imidazol-3-ium in the intracellular. 1-(5-phospho-D-ribosyl)-5-amino-4-imidazolecarboxylate carboxy-lyase (EC 4.1.1.21), encoded by MetaCyc_GI4W_2504_MONOMER or MetaCyc_GI4W_2505_MONOMER. KEGG R04209.
- 2 H(+) + carbamoyl phosphate(2-) + ADP <-> CO(2) + NH4(+) + ATP in the intracellular. ATP:carbamate phosphotransferase (EC 2.7.2.2), no gene assigned. KEGG R00150.
- H(+) + H2O + 2'-deoxyadenosine <-> NH4(+) + 2'-deoxyinosine in the intracellular. Deoxyadenosine aminohydrolase (EC 3.5.4.17, 3.5.4.4), encoded by VC395_2863 or MetaCyc_GI4W_2382_MONOMER. KEGG R02556.
- hypoxanthine + 2-deoxy-alpha-D-ribose 1-phosphate(2-) <-> phosphate + 2'-deoxyinosine in the intracellular. Deoxyinosine:orthophosphate ribosyltransferase (EC 2.4.2.1, 2.4.2.4), encoded by VC395_2462 or VC395_A0047 or MetaCyc_GI4W_1994_MONOMER or MetaCyc_GI4W_2948_MONOMER. KEGG R02748.
- H(+) + H2O + adenosine <-> NH4(+) + inosine in the intracellular. Adenosine aminohydrolase (EC 3.5.4.4), encoded by VC395_2863 or MetaCyc_GI4W_2382_MONOMER. KEGG R01560.
- H(+) + IMP(2-) + ADP <-> ATP + inosine in the intracellular. ATP:inosine 5'-phosphotransferase (EC 2.7.1.73), encoded by VC395_1144 or VC395_A0825 or MetaCyc_GI4W_741_MONOMER or MetaCyc_GI4W_3298_MONOMER. KEGG R01131.
- inosine + phosphate <-> IMP(2-) + H2O in the intracellular. Inosine 5'-monophosphate phosphohydrolase (EC 3.1.3.1, 3.1.3.31, 3.1.3.5), encoded by VC395_0548 or VC395_2093 or VC395_2288 or VC395_A0779 or MetaCyc_GI4W_1834_MONOMER or MetaCyc_GI4W_3413_MONOMER. KEGG R01126.
- H(+) + IMP(2-) + L-aspartate(1-) + GTP <-> 2 H(+) + GDP(2-) + N(6)-(1,2-dicarboxylatoethyl)-AMP(4-) + phosphate in the intracellular. IMP:L-aspartate ligase (GDP-forming) (EC 6.3.4.4), encoded by VC395_2715 or MetaCyc_GI4W_2240_MONOMER. KEGG R01135.
- AMP + fumarate(2-) <-> N(6)-(1,2-dicarboxylatoethyl)-AMP(4-) in the intracellular. N6-(1,2-dicarboxyethyl)AMP AMP-lyase (fumarate-forming) (EC 4.3.2.2), encoded by VC395_1141 or MetaCyc_GI4W_738_MONOMER. KEGG R01083.
- H(+) + GMP(3-) + ATP <-> GDP(2-) + ADP in the intracellular. ATP:GMP phosphotransferase (EC 2.7.4.8), encoded by VC395_2820 or MetaCyc_GI4W_2340_MONOMER. KEGG R00332.
- H(+) + guanosine 3',5'-bis(diphosphate) + H2O <-> diphosphate(3-) + GDP(2-) in the intracellular. guanosine-3',5'-bis(diphosphate) 3'-diphosphohydrolase (EC 3.1.7.2), encoded by VC395_2822 or MetaCyc_GI4W_2342_MONOMER. KEGG R00336.
- A 3'-phosphopolynucleotide + phosphate <-> GDP(2-) + A 3'-phosphopolynucleotide in the intracellular. polyribonucleotide:phosphate guanylyltransferase (EC 2.7.7.8), encoded by VC395_0664. KEGG R00439.
- A 3'-phosphopolynucleotide + phosphate <-> A 3'-phosphopolynucleotide + ADP in the intracellular. polyribonucleotide:phosphate adenylyltransferase (EC 2.7.7.8), encoded by VC395_0664. KEGG R00437.
- ATP + A 3'-phosphopolynucleotide <-> diphosphate(3-) + A 3'-phosphopolynucleotide in the intracellular. ATP:polynucleotide adenylyltransferase (EC 2.7.7.19, 2.7.7.48, 2.7.7.6), encoded by VC395_0371 or VC395_0372 or VC395_2684 or VC395_2821. KEGG R00435.
- A 3'-phosphopolynucleotide + GTP <-> diphosphate(3-) + A 3'-phosphopolynucleotide in the intracellular. GTP:RNA guanylyltransferase (DNA-directed) (EC 2.7.7.48, 2.7.7.6), encoded by VC395_0371 or VC395_0372 or VC395_2684 or VC395_2821. KEGG R00441.
- ATP <-> diphosphate(3-) + 3',5'-cyclic AMP(1-) in the intracellular. ATP diphosphate-lyase (cyclizing; 3',5'-cyclic-AMP-forming) (EC 4.6.1.1), encoded by VC395_0058 or MetaCyc_GI4W_2441_MONOMER. KEGG R00089.
- H2O + 3',5'-cyclic AMP(1-) <-> H(+) + AMP in the intracellular. adenosine 3',5'-phosphate 5'-nucleotidohydrolase (EC 3.1.4.17, 3.1.4.53), encoded by MetaCyc_GI4W_2078_MONOMER. KEGG R00191.
- diphosphate(3-) + DNA <-> dATP + DNA in the intracellular. Deoxyadenosine 5'-triphosphate:DNA deoxynucleotidyltransferase (DNA-directed) (EC 2.7.7.7), encoded by VC395_0072 or VC395_0167 or VC395_0343 or VC395_0673 or VC395_0968 or VC395_1068 or VC395_1409 or VC395_2130 or VC395_2349 or VC395_2361 or VC395_2616. KEGG R00375.
- thioredoxin + ATP <-> thioredoxin disulfide + H2O + dATP in the intracellular. 2'-Deoxyadenosine 5'-triphosphate:oxydized-thioredoxin 2'-oxidoreductase (EC 1.17.4.2), encoded by VC395_A0812. KEGG R02014.
- ATP + dADP <-> dATP + ADP in the intracellular. ATP:dADP phosphotransferase (EC 2.7.4.6), encoded by VC395_0773 or VC395_0529 or VC395_2123 or VC395_A0604 or MetaCyc_GI4W_385_MONOMER. KEGG R01137.
- pyruvate + dATP <-> H(+) + dADP + phosphoenolpyruvate in the intracellular. dATP:pyruvate 2-O-phosphotransferase (EC 2.7.1.40), encoded by VC395_0529 or VC395_2123 or VC395_A0604 or VC395_0773. KEGG R01138.
- thioredoxin + ADP <-> thioredoxin disulfide + H2O + dADP in the intracellular. 2'-Deoxyadenosine 5'-diphosphate:oxidized-thioredoxin 2'-oxidoreductase (EC 1.17.4.1), encoded by VC395_1374 or VC395_1375. KEGG R02017.
- dADP + ADP <-> ATP + dAMP in the intracellular. ATP:dAMP phosphotransferase (EC 2.7.4.11, 2.7.4.3), encoded by VC395_1001. KEGG R01547.
- H2O + dAMP <-> 2'-deoxyadenosine + phosphate in the intracellular. 2'-Deoxyadenosine 5'-monophosphate phosphohydrolase (EC 3.1.3.5), encoded by VC395_0548 or VC395_2093 or VC395_2288 or VC395_A0779. KEGG R02088.
- adenine + 2-deoxy-alpha-D-ribose 1-phosphate(2-) <-> 2'-deoxyadenosine + phosphate in the intracellular. Deoxyadenosine:orthophosphate ribosyltransferase (EC 2.4.2.1, 2.4.2.4), encoded by VC395_2462 or VC395_A0047 or MetaCyc_GI4W_1994_MONOMER or MetaCyc_GI4W_2948_MONOMER. KEGG R02557.
- H(+) + dAMP + ADP <-> ATP + 2'-deoxyadenosine in the intracellular. ATP:deoxyadenosine 5'-phosphotransferase (EC 2.7.1.74, 2.7.1.76), encoded by VC395_0548 or VC395_2093 or VC395_2288 or VC395_A0779. KEGG R02089.
- thioredoxin + GTP <-> thioredoxin disulfide + H2O + dGTP(3-) in the intracellular. 2'-Deoxyguanosine 5'-triphosphate:oxydized-thioredoxin 2'-oxidoreductase (EC 1.17.4.2), encoded by VC395_A0812. KEGG R02020.
- H(+) + ATP + dGDP <-> dGTP(3-) + ADP in the intracellular. ATP:dGDP phosphotransferase (EC 2.7.4.6), encoded by VC395_0773 or VC395_0529 or VC395_2123 or VC395_A0604 or MetaCyc_GI4W_385_MONOMER. KEGG R01857.
- diphosphate(3-) + DNA <-> dGTP(3-) + DNA in the intracellular. Deoxyguanosine 5'-triphosphate:DNA deoxynucleotidyltransferase (DNA-directed) (EC 2.7.7.7), encoded by VC395_0072 or VC395_0167 or VC395_0343 or VC395_0673 or VC395_0968 or VC395_1068 or VC395_1409 or VC395_2130 or VC395_2349 or VC395_2361 or VC395_2616. KEGG R00376.
- pyruvate + dGTP(3-) <-> H(+) + dGDP + phosphoenolpyruvate in the intracellular. dGTP:pyruvate 2-O-phosphotransferase (EC 2.7.1.40), encoded by VC395_0529 or VC395_2123 or VC395_A0604 or VC395_0773. KEGG R01858.
- adenine + 5-phosphoribosyl diphosphate <-> diphosphate(3-) + AMP in the intracellular. AMP:diphosphate phospho-D-ribosyltransferase (EC 2.4.2.7, 2.4.2.8), encoded by VC395_1067 or MetaCyc_GI4W_665_MONOMER. KEGG R00190.
- 2 H(+) + diphosphate(3-) + GMP(3-) + AMP <-> NH4(+) + 5'-xanthylate(2-) + ATP in the intracellular. Xanthosine-5'-phosphate:ammonia ligase (AMP-forming) (EC 6.3.4.1, 6.3.5.2), encoded by VC395_0785 or MetaCyc_GI4W_397_MONOMER. KEGG R01230.
- 2 H(+) + GMP(3-) + NADPH <-> IMP(2-) + NH4(+) + NADP(+) in the intracellular. inosine-5'-phosphate:NADP+ oxidoreductase (aminating) (EC 1.6.6.8, 1.7.1.7), encoded by VC395_A0188 or MetaCyc_GI4W_3890_MONOMER or MetaCyc_GI4W_3940_MONOMER. KEGG R01134.
- H(+) + NADH(2-) + 5'-xanthylate(2-) <-> IMP(2-) + H2O + NAD(+) in the intracellular. IMP:NAD+ oxidoreductase (EC 1.1.1.205), encoded by VC395_0784 or MetaCyc_GI4W_396_MONOMER. KEGG R01130.
- hypoxanthine + 5-phosphoribosyl diphosphate <-> diphosphate(3-) + IMP(2-) in the intracellular. IMP:diphosphate phospho-D-ribosyltransferase (EC 2.4.2.8), encoded by VC395_0602 or MetaCyc_GI4W_226_MONOMER. KEGG R01132.
- H2O + ITP(3-) <-> H(+) + diphosphate(3-) + IMP(2-) in the intracellular. Inosine 5'-triphosphate pyrophosphohydrolase (EC 3.6.1.-, 3.6.1.19, 3.6.1.8), encoded by VC395_2565 or VC395_0500. KEGG R00720.
- IMP(2-) + H2O <-> 5-formamido-1-(5-phospho-D-ribosyl)imidazole-4-carboxamide(2-) in the intracellular. IMP 1,2-hydrolase (decyclizing) (EC 2.1.2.3, 3.5.4.10), encoded by VC395_0305 or MetaCyc_GI4W_2676_MONOMER. KEGG R01127.
- 10-formyltetrahydrofolate(2-) + 5-amino-1-(5-phospho-D-ribosyl)imidazole-4-carboxamide(2-) <-> 5-formamido-1-(5-phospho-D-ribosyl)imidazole-4-carboxamide(2-) + (6S)-5,6,7,8-tetrahydrofolate in the intracellular. 10-Formyltetrahydrofolate:5'-phosphoribosyl-5-amino-4-imidazolecarboxamide formyltransferase (EC 2.1.2.3), encoded by VC395_0305 or VC395_1347 or VC395_2343 or VC395_A0701 or MetaCyc_GI4W_2676_MONOMER. KEGG R04560.
- ATP + 5-amino-1-(5-phospho-D-ribosyl)imidazole-4-carboxamide(2-) + formate <-> 5-formamido-1-(5-phospho-D-ribosyl)imidazole-4-carboxamide(2-) + ADP + phosphate in the intracellular. 5-formaminoimidazole-4-carboxamide-1-beta-D-ribofuranosyl 5'-monophosphate synthetase (EC 6.3.4.-), encoded by VC395_0305. KEGG R06975.
- H(+) + N(2)-formyl-N(1)-(5-phospho-D-ribosyl)glycinamide(2-) + (6S)-5,6,7,8-tetrahydrofolate <-> 10-formyltetrahydrofolate(2-) + N(1)-(5-phospho-D-ribosyl)glycinamide(1-) in the intracellular. 10-Formyltetrahydrofolate:5'-phosphoribosylglycinamide formyltransferase (EC 2.1.2.2), encoded by VC395_1347 or VC395_2343 or VC395_0305 or VC395_A0701 or MetaCyc_GI4W_1888_MONOMER. KEGG R04325.
- H(+) + N(1)-(5-phospho-D-ribosyl)glycinamide(1-) + ADP + phosphate <-> glycine + ATP + 5-phosphonato-D-ribosylaminium(1-) in the intracellular. 5-Phospho-D-ribosylamine:glycine ligase (ADP-forming) (EC 6.3.4.13), encoded by VC395_0304 or MetaCyc_GI4W_2675_MONOMER. KEGG R04144.
- hypoxanthine + D-ribose 5-phosphate <-> IMP(2-) + H2O in the intracellular. 5'-Inosinate phosphoribohydrolase (EC 3.2.2.12), encoded by VC395_0602. KEGG R01128.
- 9H-xanthine + 5-phosphoribosyl diphosphate <-> diphosphate(3-) + 5'-xanthylate(2-) in the intracellular. XMP:pyrophosphate phosphoribosyltransferase (EC 2.4.2.22, 2.4.2.8), encoded by VC395_0602 or VC395_2393 or MetaCyc_GI4W_1935_MONOMER. KEGG R02142.
- guanine + 5-phosphoribosyl diphosphate <-> diphosphate(3-) + GMP(3-) in the intracellular. GMP:diphosphate 5-phospho-alpha-D-ribosyltransferase (EC 2.4.2.22, 2.4.2.7, 2.4.2.8), encoded by VC395_0602 or VC395_2393 or VC395_1067 or MetaCyc_GI4W_226_MONOMER. KEGG R01229.
- guanosine + phosphate <-> GMP(3-) + H2O in the intracellular. Guanosine 5'-monophosphate phosphohydrolase (EC 3.1.3.1, 3.1.3.2, 3.1.3.25, 3.1.3.31, 3.1.3.5, 3.1.3.6, 3.6.1.11), encoded by VC395_0548 or VC395_2093 or VC395_2288 or VC395_A0779 or MetaCyc_GI4W_1834_MONOMER or MetaCyc_GI4W_3413_MONOMER. KEGG R01227.
- H(+) + GMP(3-) + ADP <-> ATP + guanosine in the intracellular. ATP:guanosine 5'-phosphotransferase (EC 2.7.1.73), encoded by VC395_1144 or VC395_A0825 or MetaCyc_GI4W_741_MONOMER or MetaCyc_GI4W_3298_MONOMER. KEGG R01228.
- guanine + alpha-D-ribose 1-phosphate(2-) <-> guanosine + phosphate in the intracellular. guanosine:phosphate alpha-D-ribosyltransferase (EC 2.4.2.1, 2.4.2.15), encoded by VC395_2462 or VC395_A0047 or MetaCyc_GI4W_1994_MONOMER or MetaCyc_GI4W_2948_MONOMER. KEGG R02147.
- H2O + GTP <-> H(+) + diphosphate(3-) + GMP(3-) in the intracellular. GTP diphosphohydrolase (diphosphate-forming) (EC 3.5.4.25, 3.6.1.19, 3.6.1.55, 3.6.1.8, 3.6.1.9), encoded by VC395_2565 or VC395_0500. KEGG R00426.
- H(+) + ATP + sulfate <-> diphosphate(3-) + adenosine 5'-phosphosulfate in the intracellular. ATP:sulfate adenylyltransferase (EC 2.7.7.4), encoded by VC395_2671 or VC395_2672 or MetaCyc_GI4W_2196_MONOMER or MetaCyc_GI4W_2197_MONOMER. KEGG R00529.
- H(+) + 3'-phosphoadenosine-5'-phosphosulfate + ADP <-> adenosine 5'-phosphosulfate + ATP in the intracellular. ATP:adenylylsulfate 3'-phosphotransferase (EC 2.7.1.25), encoded by VC395_2670 or VC395_2834 or MetaCyc_GI4W_2195_MONOMER. KEGG R00509.
- H(+) + diphosphate(3-) + 5'-xanthylate(2-) <-> XTP(3-) + H2O in the intracellular. XTP pyrophosphohydrolase (EC 3.6.1.-, 3.6.1.19), encoded by VC395_0500. KEGG R02720.
- H2O + ATP <-> H(+) + diphosphate(3-) + AMP in the intracellular. ATP diphosphohydrolase (diphosphate-forming) (EC 3.6.1.8, 6.5.1.1, 6.5.1.3), encoded by VC395_2565. KEGG R00087.
- dITP + H2O <-> H(+) + diphosphate(3-) + dIMP in the intracellular. 2'-Deoxyinosine-5'-triphosphate pyrophosphohydrolase (EC 3.6.1.-, 3.6.1.19), encoded by VC395_0500. KEGG R03531.
- diphosphate(3-) + 3',5'-cyclic GMP(1-) <-> GTP in the intracellular. GTP diphosphate-lyase (cyclizing; 3',5'-cyclic-GMP-forming) (EC 4.6.1.1, 4.6.1.2), encoded by VC395_0058. KEGG R00434.
- 5-phosphoribosyl diphosphate + 5-amino-4-imidazolecarboxyamide <-> diphosphate(3-) + 5-amino-1-(5-phospho-D-ribosyl)imidazole-4-carboxamide(2-) in the intracellular. 1-(5'-Phosphoribosyl)-5-amino-4-imidazolecarboxamide:pyrophosphate phosphoribosyltransferase (EC 2.4.2.7), encoded by VC395_1067. KEGG R04378.
- (2S)-2-[5-amino-1-(5-O-phosphonato-beta-D-ribosyl)imidazole-4-carboxamido]succinate <-> 5-amino-1-(5-phospho-D-ribosyl)imidazole-4-carboxamide(2-) + fumarate(2-) in the intracellular. 1-(5'-Phosphoribosyl)-5-amino-4-(N-succinocarboxamide)-imidazole AMP-lyase (EC 4.3.2.2), encoded by VC395_1141 or MetaCyc_GI4W_738_MONOMER. KEGG R04559.
- H2O + 5'-xanthylate(2-) <-> xanthosine + phosphate in the intracellular. Xanthosine 5'-phosphate phosphohydrolase (EC 3.1.3.5), encoded by VC395_0548 or VC395_2093 or VC395_2288 or VC395_A0779 or MetaCyc_GI4W_1834_MONOMER or MetaCyc_GI4W_3413_MONOMER. KEGG R02719.
- 9H-xanthine + alpha-D-ribose 1-phosphate(2-) <-> xanthosine + phosphate in the intracellular. Xanthosine:orthophosphate ribosyltransferase (EC 2.4.2.-, 2.4.2.1), encoded by VC395_2462 or VC395_A0047 or MetaCyc_GI4W_1994_MONOMER or MetaCyc_GI4W_2948_MONOMER. KEGG R02297.
- H2O + hypoxanthine + NAD(+) <-> H(+) + NADH(2-) + 9H-xanthine in the intracellular. hypoxanthine:NAD+ oxidoreductase (EC 1.1.1.204, 1.17.1.4), no gene assigned. KEGG R01768.
- H(+) + H2O + guanine <-> NH4(+) + 9H-xanthine in the intracellular. Guanine aminohydrolase (EC 3.5.4.3), no gene assigned. KEGG R01676.
- H(+) + GTP + ADP <-> ATP + GDP(2-) in the intracellular. ATP:GDP phosphotransferase (EC 2.7.4.6, 2.7.4.8), encoded by VC395_0773 or VC395_0529 or VC395_2123 or VC395_A0604. KEGG R00330.
- H(+) + H2O + GTP <-> H(+) + GDP(2-) + phosphate in the intracellular. GTP phosphohydrolase (EC 3.6.1.15, 3.6.1.3, 3.6.1.5, 3.6.5.-, 3.6.5.1, 3.6.5.2, 3.6.5.3, 3.6.5.4, 3.6.5.5, 3.6.5.6, 3.6.5.n1), encoded by MetaCyc_GI4W_2734_MONOMER or MetaCyc_GI4W_2777_MONOMER or MetaCyc_GI4W_2762_MONOMER or MetaCyc_GI4W_2850_MONOMER. KEGG R00335.
- hypoxanthine + alpha-D-ribose 1-phosphate(2-) <-> inosine + phosphate in the intracellular. inosine:phosphate alpha-D-ribosyltransferase (EC 2.4.2.1, 2.4.2.15, 2.4.2.44), encoded by VC395_2462 or VC395_A0047. KEGG R01863.
- H(+) + AMP + 5-phosphoribosyl diphosphate <-> ATP + D-ribose 5-phosphate in the intracellular. ATP:D-ribose-5-phosphate diphosphotransferase (EC 2.7.6.1), encoded by VC395_2297 or MetaCyc_GI4W_1843_MONOMER. KEGG R01049.
- alpha-D-ribose 1-phosphate(2-) <-> D-ribose 5-phosphate in the intracellular. D-Ribose 1,5-phosphomutase (EC 5.4.2.2, 5.4.2.7), encoded by VC395_2463 or VC395_2210 or MetaCyc_GI4W_1995_MONOMER. KEGG R01057.
- H2O + ADP-D-ribose <-> 2 H(+) + AMP + D-ribose 5-phosphate in the intracellular. ADP-ribose ribophosphohydrolase (EC 3.6.1.-, 3.6.1.13, 3.6.1.21, 3.6.1.53), encoded by VC395_2550 or VC395_A0550 or VC395_2833 or MetaCyc_GI4W_2353_MONOMER. KEGG R01054.
- H(+) + (2S)-2-[5-amino-1-(5-O-phosphonato-beta-D-ribosyl)imidazole-4-carboxamido]succinate + ADP + phosphate <-> ATP + L-aspartate(1-) + 5-amino-1-(5-phosphonato-D-ribosyl)imidazole-4-carboxylate in the intracellular. 1-(5-Phosphoribosyl)-5-amino-4-carboxyimidazole:L-aspartate ligase (ADP-forming) (EC 6.3.2.6), encoded by VC395_1309 or MetaCyc_GI4W_905_MONOMER. KEGG R04591.
- 5-amino-1-(5-phosphonato-D-ribosyl)imidazole-4-carboxylate <-> 5-carboxylatoamino-1-(5-O-phosphonato-D-ribosyl)imidazole(3-) in the intracellular. 5-carboxyamino-1-(5-phospho-D-ribosyl)imidazole carboxymutase (EC 5.4.99.18), encoded by VC395_0128 or MetaCyc_GI4W_2504_MONOMER. KEGG R07405.
- ATP + ADP <-> ATP + ADP in the intracellular. ATP:ADP phosphatransferase (EC 2.4.2.12, 2.7.4.6, 3.6.4.10), encoded by VC395_0773 or VC395_0529 or VC395_2123 or VC395_A0604. KEGG R00124.
- AMP + ATP <-> 2 ADP in the intracellular. ATP:AMP phosphotransferase (EC 2.7.4.3), encoded by VC395_1001 or MetaCyc_GI4W_602_MONOMER. KEGG R00127.
- H(+) + ATP + IDP <-> ITP(3-) + ADP in the intracellular. ATP:IDP phosphotransferase (EC 2.7.4.6), encoded by VC395_0773. KEGG R00722.
- 2 H(+) + guanosine 3',5'-bis(diphosphate) + phosphate <-> H(+) + guanosine 3'-diphosphate 5'-triphosphate + H2O in the intracellular. guanosine 3'-diphosphate 5'-triphosphate 5'-phosphohydrolase (EC 3.6.1.11, 3.6.1.40), encoded by VC395_0348 or VC395_0739 or MetaCyc_GI4W_2719_MONOMER. KEGG R03409.
- H(+) + AMP + guanosine 3'-diphosphate 5'-triphosphate <-> ATP + GTP in the intracellular. ATP:GTP 3'-diphosphotransferase (EC 2.7.6.5), encoded by VC395_2566 or MetaCyc_GI4W_2097_MONOMER. KEGG R00429.
- 2 H(+) + 2 ADP <-> P(1),P(4)-bis(5'-adenosyl) tetraphosphate(4-) + H2O in the intracellular. P1,P4-bis(5'-adenosyl)-tetraphosphate nucleotidebisphosphohydrolase (EC 3.6.1.41), encoded by VC395_0485 or MetaCyc_GI4W_2854_MONOMER. KEGG R00125.
- H2O + 2',3'-cyclic GMP <-> H(+) + 3'-GMP in the intracellular. 2',3'-Cyclic GMP 3'-nucleotidohydrolase (EC 3.1.4.16), encoded by VC395_2531 or VC395_2674. KEGG R05135.
- H2O + 2',3'-cyclic AMP <-> H(+) + 3'-AMP in the intracellular. 2',3'-Cyclic AMP 3'-nucleotidohydrolase (EC 3.1.4.16), encoded by VC395_2531 or VC395_2674. KEGG R03537.
- H2O + ATP <-> H(+) + ADP + phosphate in the intracellular. ATP phosphohydrolase (EC 3.6.3.6), encoded by VC395_2565 or MetaCyc_GI4W_3519_MONOMER. KEGG R00086.
- dIDP + ATP <-> dITP + ADP in the intracellular. ATP:dIDP phosphotransferase (EC 2.7.4.6), encoded by VC395_0773. KEGG R03530.
- H(+) + AMP + ADP <-> adenosine + ATP in the intracellular. ATP:adenosine 5'-phosphotransferase (EC 2.7.1.20, 2.7.1.74), encoded by VC395_0548 or VC395_2093 or VC395_2288 or VC395_A0779. KEGG R00185.
- adenosine + phosphate <-> AMP + H2O in the intracellular. Adenosine 5'-monophosphate phosphohydrolase (EC 3.1.3.1, 3.1.3.2, 3.1.3.31, 3.1.3.5, 3.1.3.6, 3.6.1.11, 3.6.1.5, 3.6.1.9), encoded by VC395_0548 or VC395_2093 or VC395_2288 or VC395_A0779 or MetaCyc_GI4W_1834_MONOMER or MetaCyc_GI4W_3413_MONOMER. KEGG R00183.
- adenosine + phosphate <-> adenine + alpha-D-ribose 1-phosphate(2-) in the intracellular. Adenosine:phosphate alpha-D-ribosyltransferase (EC 2.4.2.1, 2.4.2.28), encoded by VC395_2462 or VC395_A0047. KEGG R01561.
- H2O + adenosine <-> adenine + beta-D-ribose in the intracellular. Adenosine ribohydrolase (EC 3.2.2.1, 3.2.2.7, 3.2.2.8), encoded by VC395_2462 or VC395_A0047. KEGG R01245.

Genes: VC395_0529, VC395_2123, VC395_A0604, VC395_0773, VC395_A1011, MetaCyc_GI4W_155_MONOMER, MetaCyc_GI4W_1679_MONOMER, MetaCyc_GI4W_3510_MONOMER, VC395_2297, MetaCyc_GI4W_1843_MONOMER, VC395_2463, VC395_2210, MetaCyc_GI4W_1995_MONOMER, VC395_1374, VC395_1375, VC395_1019, MetaCyc_GI4W_620_MONOMER, VC395_0304, MetaCyc_GI4W_2675_MONOMER, VC395_1347, VC395_2343, VC395_0305, VC395_A0701, MetaCyc_GI4W_1888_MONOMER, VC395_2342, MetaCyc_GI4W_1887_MONOMER, MetaCyc_GI4W_2676_MONOMER, VC395_1141, MetaCyc_GI4W_738_MONOMER, VC395_1309, MetaCyc_GI4W_905_MONOMER, VC395_0664, VC395_0058, MetaCyc_GI4W_2441_MONOMER, VC395_0371, VC395_0372, VC395_2684, VC395_2821, VC395_A0812, VC395_0072, VC395_0167, VC395_0343, VC395_0673, VC395_0968, VC395_1068, VC395_1409, VC395_2130, VC395_2349, VC395_2361, VC395_2616, MetaCyc_GI4W_385_MONOMER, VC395_1001, MetaCyc_GI4W_602_MONOMER, VC395_2715, MetaCyc_GI4W_2240_MONOMER, VC395_0548, VC395_2093, VC395_2288, VC395_A0779, MetaCyc_GI4W_1834_MONOMER, MetaCyc_GI4W_3413_MONOMER, VC395_1067, MetaCyc_GI4W_665_MONOMER, VC395_2863, MetaCyc_GI4W_2382_MONOMER, VC395_2462, VC395_A0047, MetaCyc_GI4W_1994_MONOMER, MetaCyc_GI4W_2948_MONOMER, VC395_1144, VC395_A0825, MetaCyc_GI4W_741_MONOMER, MetaCyc_GI4W_3298_MONOMER, VC395_A0188, MetaCyc_GI4W_3890_MONOMER, MetaCyc_GI4W_3940_MONOMER, VC395_0784, MetaCyc_GI4W_396_MONOMER, VC395_0785, MetaCyc_GI4W_397_MONOMER, VC395_0602, MetaCyc_GI4W_226_MONOMER, VC395_2393, MetaCyc_GI4W_1935_MONOMER, VC395_2820, MetaCyc_GI4W_2340_MONOMER, VC395_2822, MetaCyc_GI4W_2342_MONOMER, VC395_0348, VC395_0739, MetaCyc_GI4W_2719_MONOMER, VC395_2566, MetaCyc_GI4W_2097_MONOMER, VC395_0485, MetaCyc_GI4W_2854_MONOMER, VC395_2671, VC395_2672, MetaCyc_GI4W_2196_MONOMER, MetaCyc_GI4W_2197_MONOMER, VC395_2670, VC395_2834, MetaCyc_GI4W_2195_MONOMER, VC395_0885, MetaCyc_GI4W_494_MONOMER, VC395_2565, VC395_0500, VC395_2531, VC395_2674, VC395_2094, MetaCyc_GI4W_1650_MONOMER, MetaCyc_GI4W_3519_MONOMER, VC395_2550, VC395_A0550, VC395_2833, MetaCyc_GI4W_2353_MONOMER, VC395_0129, MetaCyc_GI4W_2505_MONOMER, VC395_0128, MetaCyc_GI4W_2504_MONOMER, MetaCyc_GI4W_2078_MONOMER, MetaCyc_GI4W_2734_MONOMER, MetaCyc_GI4W_2777_MONOMER, MetaCyc_GI4W_2762_MONOMER, MetaCyc_GI4W_2850_MONOMER